Amino sugar and nucleotide sugar metabolism in Gardnerella vaginalis
Subsystem of 2702.336 (emmamglass/bacterialvaginosis_interactions), a genome-scale metabolic model of Gardnerella vaginalis. It holds 8 reactions and 6 genes.
The model file names no subsystems; reactions are grouped by the subsystem or pathway that their identifiers have in BiGG, VMH, KEGG or MetaCyc, so a group may be only a fragment of its pathway.
The model names genes by KEGG entries, such as vig:BKP57_05100. These are probably homologs, not this organism's own genes.

1. chitobiose N-acetylglucosaminohydrolase, EC 3.2.1.52
   Chitobiose + H2O <-> 2 N-Acetyl-beta-D-glucosamine  (cytosol)
   Genes: vig:BKP57_05100

2. Phosphoglucosamine Mutase, EC 5.4.2.10
   D-Glucosamine phosphate <-> D-Glucosamine1-phosphate  (cytosol)
   Genes: gva:HMPREF0424_1148

3. Glucosamine-1-Phosphate N-Acetyltransferase, EC 2.3.1.157
   D-Glucosamine1-phosphate + Acetyl-CoA -> CoA + H+ + N-Acetyl-D-glucosamine1-phosphate  (cytosol)
   Genes: gva:HMPREF0424_1013

4. Udp-N-Acetylglucosamine Diphosphorylase, EC 2.7.7.23
   N-Acetyl-D-glucosamine1-phosphate + UTP <-> PPi + UDP-N-acetylglucosamine  (cytosol)
   Genes: gva:HMPREF0424_1013

5. Phosphoenolpyruvate:Udp-N-Acetyl-D-Glucosamine 1-Carboxyvinyl-Transferase, EC 2.5.1.7
   UDP-N-acetylglucosamine + Phosphoenolpyruvate -> UDP-N-acetylglucosamine enolpyruvate + Phosphate  (cytosol)
   Genes: gva:HMPREF0424_0206 or bcv:Bcav_3260

6. UDP-N-acetylmuramate:NADP+ oxidoreductase, EC 1.1.1.158, 1.3.1.98
   NADP + UDP-MurNAc <-> NADPH + H+ + UDP-N-acetylglucosamine enolpyruvate  (cytosol)
   Genes: gva:HMPREF0424_0240

7. UDP-N-acetylmuramate:NADP+ oxidoreductase, EC 1.1.1.158, 1.3.1.98
   UDP-MurNAc + NAD <-> NADH + H+ + UDP-N-acetylglucosamine enolpyruvate  (cytosol)
   Genes: gva:HMPREF0424_0240

8. UDP-N-acetyl-D-glucosamine 2-epimerase, EC 5.1.3.14
   UDP-N-acetylglucosamine <-> UDP-N-acetyl-D-mannosamine  (cytosol)